One subsystem of AGORA2 Escherichia coli B str REL606, a genome-scale metabolic model of Escherichia coli B str REL606, version 2.01: 3 reactions and 9 genes.

- 2 H+ + 2 superoxide => Hydrogen peroxide + O2 in the cytosol. Superoxide Dismutase (EC 1.15.1.1), encoded by ECB_RS20115 or (ECB_RS08580 or WP_000007283.1) or ECB_RS08530 or WP_001297064.1 or WP_001296937.1.
- Hydrogen peroxide + Reduced thioredoxin => 2 H2O + Oxidized thioredoxin in the cytosol. hydrogen peroxide reductase (thioredoxin) (EC 1.11.1.7), encoded by ECB_RS19355.
- 2 Hydrogen peroxide => 2 H2O + O2 in the cytosol. Hydrogen-Peroxide:Hydrogen-Peroxide Oxidoreductase Ec:1.11.1.6, encoded by (ECB_RS08975 or ECB_RS20300) or (ECB_RS20300 or ECB_RS08975).

Genes: ECB_RS20115, ECB_RS08580, WP_000007283.1, ECB_RS08530, WP_001297064.1, WP_001296937.1, ECB_RS19355, ECB_RS08975, ECB_RS20300

Subsystem: ROS detoxification